One subsystem of AGORA 1.03 Bacillus nealsonii AAU1, a genome-scale metabolic model of Bacillus nealsonii AAU1: 13 reactions and 18 genes.

reaction | equation | compartment | EC | gene rule | PMID
3,4-Dihydroxy-2-butanone-4-phosphate synthase | D-ribulose 5-phosphate(2-) → 3,4-dihydroxy-2-butanone 4-phosphate + Formate + H+ | cytosol | 4.1.99.12 | g.31084.CDS.3493 and (g.31084.CDS.3493 or g.31084.CDS.1222) | -
riboflavin synthase | 4-(1-D-Ribitylamino)-5-aminouracil + 3,4-dihydroxy-2-butanone 4-phosphate → 6,7-Dimethyl-8-(1-D-ribityl)lumazine + 2 H2O + phosphate | cytosol | 2.5.1.78, 2.5.1.9 | g.31084.CDS.3889 | -
riboflavin synthase | 2 6,7-Dimethyl-8-(1-D-ribityl)lumazine → 4-(1-D-Ribitylamino)-5-aminouracil + Riboflavin | cytosol | 2.5.1.9 | g.31084.CDS.3652 | -
flavin reductase (NAD) | H+ + NADH + Riboflavin → NAD+ + Reduced riboflavin | cytosol | 1.5.1.36, 1.5.1.41 | g.31084.CDS.3806 | -
Riboflavin Kinase | ATP + Riboflavin → ADP + FMN + H+ | cytosol | 2.7.1.26 | g.31084.CDS.602 and g.31084.CDS.602 | -
FMN Adenylyltransferase | ATP + FMN + H+ → FAD + Diphosphate | cytosol | 2.7.7.2 | g.31084.CDS.602 and g.31084.CDS.602 | -
FMN reductase | FMN + H+ + NADH → Reduced FMN + NAD+ | cytosol | 1.5.1.-, 1.5.1.36, 1.5.1.39 | g.31084.CDS.3863 or g.31084.CDS.3398 or g.31084.CDS.3204 or g.31084.CDS.505 or g.31084.CDS.4601 | -
Ferroxidase | 4 Fe2+ + 4 H+ + O2 → 4 Fe3+ + 2 H2O | cytosol | 1.16.3.1 | g.31084.CDS.569 | -
GTP cyclohydrolase II | GTP + 3 H2O → 2,5-Diamino-6-hydroxy-4-(5-phosphoribosylamino)-pyrimidine + Formate + 2 H+ + Diphosphate | cytosol | - | g.31084.CDS.3493 or g.31084.CDS.1222 | -
diaminohydroxyphosphoribosylaminopyrimidine deaminase | 2,5-Diamino-6-hydroxy-4-(5-phosphoribosylamino)-pyrimidine + H2O + H+ → 5-Amino-6-(5-phosphoribosylamino)uracil + Ammonium | cytosol | - | (g.31084.CDS.1061 and g.31084.CDS.1061) or g.31084.CDS.393 | -
5-amino-6-(5-phosphoribosylamino)uracil reductase | 5-Amino-6-(5-phosphoribosylamino)uracil + H+ + NADPH → 5-Amino-6-(5-phosphoribitylamino)uracil + NADP+ | cytosol | 1.1.1.193 | g.31084.CDS.1061 or g.31084.CDS.1061 | -
GTP diphosphokinase | ATP + GTP → AMP + Guanosine 3-diphosphate 5-triphosphate + H+ | cytosol | 2.7.6.5 | g.31084.CDS.454 or (g.31084.CDS.1514 or g.31084.CDS.3077) | -
5-Nucleotidase (dTMP) | H2O + NMN → phosphate + N-Ribosylnicotinamide | cytosol | 3.1.3.35, 3.1.3.5, 3.1.3.89 | g.31084.CDS.2498 | -

Genes: g.31084.CDS.1061, g.31084.CDS.3493, g.31084.CDS.1222, g.31084.CDS.393, g.31084.CDS.569, g.31084.CDS.3806, g.31084.CDS.602, g.31084.CDS.3863, g.31084.CDS.3398, g.31084.CDS.3204, g.31084.CDS.505, g.31084.CDS.4601, g.31084.CDS.454, g.31084.CDS.1514, g.31084.CDS.3077, g.31084.CDS.2498, g.31084.CDS.3889, g.31084.CDS.3652

Subsystem: Vitamin B2 metabolism